D-Amino acid metabolism - Chlamydia trachomatis K/SotonK1
KEGG pathway ctrk00470
Organism: Chlamydia trachomatis K/SotonK1 (Prokaryotes > Bacteria > Chlamydiota > Chlamydia)
Genes are placed on KEGG's reference pathway by orthology. The organism may not use every step.
Class: Metabolism > Metabolism of other amino acids

Reactions:
* D-Alanine => D-Alanyl-D-alanine. ATP + 2 D-Alanine <=> ADP + Orthophosphate + D-Alanyl-D-alanine (R01150, EC 6.3.2.4). Catalysed by D-alanine-D-alanine ligase: SOTONK1_00815.
* D-Glutamate => UDP-N-acetylmuramoyl-L-alanyl-D-glutamate. ATP + UDP-N-acetylmuramoyl-L-alanine + D-Glutamate <=> ADP + Orthophosphate + UDP-N-acetylmuramoyl-L-alanyl-D-glutamate (R02783, EC 6.3.2.9). Catalysed by UDP-N-acetylmuramoylalanine--D-glutamate ligase: SOTONK1_00811.
* LL-2,6-Diaminoheptanedioate <=> meso-2,6-Diaminoheptanedioate (R02735, EC 5.1.1.7). Catalysed by diaminopimelate epimerase: SOTONK1_00453.
